Path2Models BMID000000142473: Biosynthesis of type II polyketide backbone
Organism: Amycolatopsis mediterranei S699
4 reactions and 3 genes.
The model assigns no subsystems; reactions are grouped by the KEGG pathway of their KEGG reaction, so a group may be only a fragment of its pathway. Arrows are two-way because the pipeline did not curate directions.

- 8 CoA + 8 CO(2) + 3,5,7,9,11,13,15-Heptaoxo-hexadecanoyl-[acp] <=> 8 malonyl-CoA(5-) + holo-[acyl-carrier protein] in the intracellular. R09258 (EC 2.3.1.-), encoded by AMES_5368 or AMES_5369 or AMES_5370.
- 7 CoA + 7 CO(2) + 3,5,7,9,11,13,15-Heptaoxo-hexadecanoyl-[acp] <=> acetyl-CoA(4-) + 7 malonyl-CoA(5-) + holo-[acyl-carrier protein] in the intracellular. R06635 (EC 2.3.1.-), encoded by AMES_5368 or AMES_5369 or AMES_5370.
- 7 CoA + 7 CO(2) + 3,5,7,9,11,13,15-Heptaoxo-octadecanoyl-[acp] <=> butanoyl-CoA + 7 malonyl-CoA(5-) + holo-[acyl-carrier protein] in the intracellular. R06637 (EC 2.3.1.-), encoded by AMES_5368 or AMES_5369 or AMES_5370.
- 3,5,7,9,11,13,15-Heptaoxo-hexadecanoyl-[acp] <=> 7,9,12-Octaketide intermediate 1 in the intracellular. R09259, encoded by AMES_5368 or AMES_5369 or AMES_5370.

Genes: AMES_5368, AMES_5369, AMES_5370